Cofactor and Prosthetic Group Biosynthesis in an organism or community that the file does not name
Subsystem of SRR9274678.asm1 (Gibbons-Lab/2021_microbiome_course_data), a genome-scale metabolic model of an organism or community that the file does not name. It holds 102 reactions and 72 genes.
The model file names no subsystems; reactions are grouped by the subsystem or pathway that their identifiers have in BiGG, VMH, KEGG or MetaCyc, so a group may be only a fragment of its pathway.

1. 4-amino-4-deoxychorismate synthase (ADCS), EC 2.6.1.85
   Chorismate + L-Glutamine => 4-amino-4-deoxychorismate + L-Glutamate  (cytosol)
   Genes: k141_65_15 or k141_77_35 or (k141_65_15 and k141_77_35)

2. 4-aminobenzoate synthase (ADCL), EC 4.1.3.38
   4-amino-4-deoxychorismate => 4-Aminobenzoate + H+ + Pyruvate  (cytosol)
   Genes: k141_65_15

3. Dihydropteroate synthase (DHPS2), EC 2.5.1.15
   4-Aminobenzoate + 6-hydroxymethyl-dihydropterin pyrophosphate => Dihydropteroate + Diphosphate  (cytosol)
   Genes: k141_63_122

4. Dihydrofolate synthase (DHFS), EC 6.3.2.12, 6.3.2.17
   ATP + Dihydropteroate + L-Glutamate => ADP + 7,8-Dihydrofolate + H+ + Phosphate  (cytosol)
   Genes: k141_72_89

5. Dihydrofolate reductase (DHFR), EC 1.5.1.3
   7,8-Dihydrofolate + H+ + Nicotinamide adenine dinucleotide phosphate - reduced <=> Nicotinamide adenine dinucleotide phosphate + 5,6,7,8-Tetrahydrofolate  (cytosol)
   Genes: k141_63_102 or k141_63_103 or k141_63_122

6. 1-deoxy-D-xylulose 5-phosphate synthase (DXPS), EC 2.2.1.7
   Glyceraldehyde 3-phosphate + H+ + Pyruvate => CO2 + 1-deoxy-D-xylulose 5-phosphate  (cytosol)
   Genes: k141_67_178

7. 1-deoxy-D-xylulose reductoisomerase (DXPRIi), EC 1.1.1.267
   1-deoxy-D-xylulose 5-phosphate + H+ + Nicotinamide adenine dinucleotide phosphate - reduced => 2-C-methyl-D-erythritol 4-phosphate + Nicotinamide adenine dinucleotide phosphate  (cytosol)
   Genes: k141_68_30

8. 2-C-methyl-D-erythritol 4-phosphate cytidylyltransferase (MEPCT), EC 2.7.7.60
   2-C-methyl-D-erythritol 4-phosphate + CTP + H+ => 4-(cytidine 5'-diphospho)-2-C-methyl-D-erythritol + Diphosphate  (cytosol)
   Genes: k141_71_15

9. 4-(cytidine 5'-diphospho)-2-C-methyl-D-erythritol kinase (CDPMEK), EC 2.7.1.148
   4-(cytidine 5'-diphospho)-2-C-methyl-D-erythritol + ATP => 2-phospho-4-(cytidine 5'-diphospho)-2-C-methyl-D-erythritol + ADP + H+  (cytosol)
   Genes: k141_78_4

10. 2-C-methyl-D-erythritol 2,4-cyclodiphosphate synthase (MECDPS), EC 4.6.1.12
   2-phospho-4-(cytidine 5'-diphospho)-2-C-methyl-D-erythritol => 2-C-methyl-D-erythritol 2,4-cyclodiphosphate + CMP  (cytosol)
   Genes: k141_13_28

11. 2C-methyl-D-erythritol 2,4 cyclodiphosphate dehydratase (MECDPDH2)
   2-C-methyl-D-erythritol 2,4-cyclodiphosphate + Nicotinamide adenine dinucleotide - reduced => 1-hydroxy-2-methyl-2-(E)-butenyl 4-diphosphate + H2O + Nicotinamide adenine dinucleotide  (cytosol)
   Genes: k141_68_29

12. 1-hydroxy-2-methyl-2-(E)-butenyl 4-diphosphate reductase (dmpp) (DMPPS), EC 1.17.1.2
   1-hydroxy-2-methyl-2-(E)-butenyl 4-diphosphate + H+ + Nicotinamide adenine dinucleotide - reduced => Dimethylallyl diphosphate + H2O + Nicotinamide adenine dinucleotide  (cytosol)
   Genes: k141_13_33 or k141_72_81

13. Dimethylallyltranstransferase (DMATT), EC 2.5.1.1
   Dimethylallyl diphosphate + Isopentenyl diphosphate => Geranyl diphosphate + Diphosphate  (cytosol)
   Genes: k141_72_15

14. Geranyltranstransferase (GRTT), EC 2.5.1.10
   Geranyl diphosphate + Isopentenyl diphosphate => Farnesyl diphosphate + Diphosphate  (cytosol)
   Genes: k141_68_26 or k141_72_15

15. Octaprenyl pyrophosphate synthase (OCTDPS), EC 2.5.1.90
   Farnesyl diphosphate + 5 Isopentenyl diphosphate => All-trans-Octaprenyl diphosphate + 5 Diphosphate  (cytosol)
   Genes: k141_72_15

16. 1,4-dihydroxy-2-naphthoate octaprenyltransferase (DHNAOT)
   1,4-Dihydroxy-2-naphthoate + All-trans-Octaprenyl diphosphate => 2-Demethylmenaquinone 8 + CO2 + H+ + Diphosphate  (cytosol)
   Genes: k141_63_91

17. 1,4-dihydroxy-2-naphthoate octaprenyltransferase (DHNAOT4), EC 2.5.1.74
   1,4-Dihydroxy-2-naphthoate + H+ + All-trans-Octaprenyl diphosphate => 2-Demethylmenaquinol 8 + CO2 + Diphosphate  (cytosol)
   Genes: k141_63_91

18. Hydroxybenzoate octaprenyltransferase (HBZOPT), EC 2.5.1.39
   4-Hydroxybenzoate + All-trans-Octaprenyl diphosphate => 3-Octaprenyl-4-hydroxybenzoate + Diphosphate  (cytosol)

19. Octaprenyl-hydroxybenzoate decarboxylase (OPHBDC), EC 4.1.1.98
   3-Octaprenyl-4-hydroxybenzoate + H+ => 2-Octaprenylphenol + CO2  (cytosol)

20. 2-Octaprenylphenol hydroxylase (OPHHX)
   2-Octaprenylphenol + 0.5 O2 => 2-Octaprenyl-6-hydroxyphenol  (cytosol)
   Genes: k141_48_19

21. Undecaprenyl diphosphate synthase (UDCPDPS), EC 2.5.1.31
   Farnesyl diphosphate + 8 Isopentenyl diphosphate + H+ => 8 Diphosphate + Undecaprenyl diphosphate  (cytosol)
   Genes: k141_68_26

22. 1-hydroxy-2-methyl-2-(E)-butenyl 4-diphosphate reductase (ipdp) (IPDPS), EC 1.17.1.2
   1-hydroxy-2-methyl-2-(E)-butenyl 4-diphosphate + H+ + Nicotinamide adenine dinucleotide - reduced => H2O + Isopentenyl diphosphate + Nicotinamide adenine dinucleotide  (cytosol)
   Genes: k141_13_33 or k141_72_81

23. Thiazole phosphate synthesis (THZPSN)
   ATP + L-Cysteine + 1-deoxy-D-xylulose 5-phosphate + L-Tyrosine => 4-Hydroxy-benzyl alcohol + 4-Methyl-5-(2-phosphoethyl)-thiazole + L-Alanine + AMP + CO2 + H2O + H+ + Diphosphate  (cytosol)
   Genes: k141_14_46 or k141_14_47 or k141_72_64 or (k141_14_46 and k141_14_47) or (k141_14_46 and k141_72_64) or (k141_14_47 and k141_72_64) or (k141_14_46 and k141_14_47 and k141_72_64)

24. Thiamine-phosphate diphosphorylase (TMPPP), EC 2.5.1.3
   2-Methyl-4-amino-5-hydroxymethylpyrimidine diphosphate + 4-Methyl-5-(2-phosphoethyl)-thiazole + H+ => Diphosphate + Thiamin monophosphate  (cytosol)
   Genes: k141_68_12 or k141_68_14

25. Thiamine-phosphate kinase (TMPK), EC 2.7.4.16
   ATP + Thiamin monophosphate => ADP + Thiamine diphosphate  (cytosol)

26. Thiamin pyrophosphatase (TDP), EC 3.6.1.-, 3.6.1.15
   H2O + Thiamine diphosphate => H+ + Phosphate + Thiamin monophosphate  (cytosol)
   Genes: k141_67_26

27. Alanine transaminase (ALATA_L2)
   L-Alanine + Pyridoxal 5'-phosphate => Pyridoxamine 5'-phosphate + Pyruvate  (cytosol)
   Genes: k141_14_68

28. Hypothetical enyme (HYPOE), EC 3.1.3.74
   H2O + Pyridoxamine 5'-phosphate => Phosphate + Pyridoxamine  (cytosol)

29. Pyridoxamine kinase (PYDAMK), EC 2.7.1.35
   ATP + Pyridoxamine => ADP + H+ + Pyridoxamine 5'-phosphate  (cytosol)
   Genes: k141_37_126

30. Glutamyl-tRNA synthetase (GLUTRS), EC 6.1.1.17, 6.1.1.24
   ATP + L-Glutamate + TRNA (Glu) => AMP + L-Glutamyl-tRNA(Glu) + Diphosphate  (cytosol)
   Genes: k141_54_16

31. Glutamyl-tRNA reductase (GLUTRR), EC 1.2.1.70
   L-Glutamyl-tRNA(Glu) + H+ + Nicotinamide adenine dinucleotide phosphate - reduced => L-Glutamate 1-semialdehyde + Nicotinamide adenine dinucleotide phosphate + TRNA (Glu)  (cytosol)

32. Glutamate-1-semialdehyde aminotransferase (G1SAT), EC 5.4.3.8
   L-Glutamate 1-semialdehyde <=> 5-Amino-4-oxopentanoate  (cytosol)
   Genes: k141_61_11

33. Porphobilinogen synthase (PPBNGS), EC 4.2.1.24
   2 5-Amino-4-oxopentanoate => 2 H2O + H+ + Porphobilinogen  (cytosol)

34. Pyridoxal 5-phosphate synthase (PYDXS), EC 4.3.3.6
   Glyceraldehyde 3-phosphate + L-Glutamine + D-Ribulose 5-phosphate <=> L-Glutamate + 3 H2O + H+ + Phosphate + Pyridoxal 5'-phosphate  (cytosol)
   Genes: k141_67_165 or (k141_67_165 and k141_67_166)

35. D-alanine transaminase (ALATA_D2)
   D-Alanine + Pyridoxal 5'-phosphate => Pyridoxamine 5'-phosphate + Pyruvate  (cytosol)
   Genes: k141_14_68

36. Pyridoxal 5-phosphate phosphatase (PYDXPP), EC 3.1.3.74
   H2O + Pyridoxal 5'-phosphate => Phosphate + Pyridoxal  (cytosol)
   Genes: k141_25_17

37. 4-amino-2-methyl-5-phosphomethylpyrimidine synthetase (AMPMS2)
   5-amino-1-(5-phospho-D-ribosyl)imidazole + H2O + Nicotinamide adenine dinucleotide => 4-Amino-2-methyl-5-phosphomethylpyrimidine + 2 Formate + 3 H+ + Nicotinamide adenine dinucleotide - reduced  (cytosol)
   Genes: k141_68_12

38. Phosphomethylpyrimidine kinase (PMPK), EC 2.7.4.7
   4-Amino-2-methyl-5-phosphomethylpyrimidine + ATP => 2-Methyl-4-amino-5-hydroxymethylpyrimidine diphosphate + ADP  (cytosol)
   Genes: k141_37_126 or k141_68_14

39. 5-amino-6-(5-phosphoribosylamino)uracil reductase (APRAUR), EC 1.1.1.193
   5-Amino-6-(5'-phosphoribosylamino)uracil + H+ + Nicotinamide adenine dinucleotide phosphate - reduced => 5-Amino-6-(5'-phosphoribitylamino)uracil + Nicotinamide adenine dinucleotide phosphate  (cytosol)
   Genes: k141_27_7

40. Pyrimidine phosphatase (PMDPHT), EC 3.1.3.-, 3.1.3.104
   5-Amino-6-(5'-phosphoribitylamino)uracil + H2O => 4-(1-D-Ribitylamino)-5-aminouracil + Phosphate  (cytosol)

41. L-aspartate oxidase (ASPO3)
   L-Aspartate + Ubiquinone-8 => H+ + Iminoaspartate + Ubiquinol-8  (cytosol)
   Genes: k141_72_66

42. Quinolinate synthase (QULNS), EC 2.5.1.72
   Dihydroxyacetone phosphate + Iminoaspartate => 2 H2O + Phosphate + Quinolinate  (cytosol)
   Genes: k141_72_67

43. Nicotinate-nucleotide diphosphorylase (carboxylating) (NNDPR), EC 2.4.2.19
   2 H+ + 5-Phospho-alpha-D-ribose 1-diphosphate + Quinolinate => CO2 + Nicotinate D-ribonucleotide + Diphosphate  (cytosol)
   Genes: k141_72_65

44. L-aspartate oxidase (ASPO4)
   L-Aspartate + Menaquinone 8 => H+ + Iminoaspartate + Menaquinol 8  (cytosol)
   Genes: k141_72_66

45. L-aspartate oxidase (ASPO5), EC 1.5.99
   L-Aspartate + Fumarate => H+ + Iminoaspartate + Succinate  (cytosol)
   Genes: k141_72_66

46. L-aspartate oxidase (ASPO6), EC 1.4.3.16
   L-Aspartate + O2 => Hydrogen peroxide + H+ + Iminoaspartate  (cytosol)
   Genes: k141_72_66

47. 3,4-Dihydroxy-2-butanone-4-phosphate synthase (DB4PS), EC 4.1.99.12
   D-Ribulose 5-phosphate => 3,4-dihydroxy-2-butanone 4-phosphate + Formate  (cytosol)

48. 1-Deoxy-D-xylulose kinase (DXYLK), EC 2.7.1
   ATP + 1-deoxy-D-xylulose => ADP + 1-deoxy-D-xylulose 5-phosphate + H+  (cytosol)
   Genes: k141_79_12

49. Erythrose 4-phosphate dehydrogenase (E4PD), EC 1.2.1.72
   D-Erythrose 4-phosphate + H2O + Nicotinamide adenine dinucleotide <=> 4-Phospho-D-erythronate + 2 H+ + Nicotinamide adenine dinucleotide - reduced  (cytosol)
   Genes: k141_72_79

50. Erythronate 4-phosphate (4per) dehydrogenase (PERD), EC 1.1.1.290
   4-Phospho-D-erythronate + Nicotinamide adenine dinucleotide <=> H+ + Nicotinamide adenine dinucleotide - reduced + 2-Oxo-3-hydroxy-4-phosphobutanoate  (cytosol)
   Genes: k141_33_39

51. Ferrochelatase (FCLT), EC 4.99.1.1
   Fe2+ + Protoporphyrin => 2 H+ + Protoheme  (cytosol)

52. R01195 (FPRA)
   Reduced ferredoxin + H+ + Nicotinamide adenine dinucleotide phosphate => Oxidized ferredoxin + Nicotinamide adenine dinucleotide phosphate - reduced  (cytosol)
   Genes: k141_76_13

53. GDP diphosphokinase (GDPDPK), EC 2.7.6.5
   ATP + GDP => AMP + H+ + Guanosine 3',5'-bis(diphosphate)  (cytosol)
   Genes: k141_72_2 or k141_72_36

54. Guanosine-3',5'-bis(diphosphate) 3'-diphosphatase (PPGPPDP), EC 3.1.7.2
   H2O + Guanosine 3',5'-bis(diphosphate) => GDP + Diphosphate  (cytosol)
   Genes: k141_72_2 or k141_72_36

55. Glutathione oxidoreductase (GTHOr), EC 1.8.1.7
   Oxidized glutathione + H+ + Nicotinamide adenine dinucleotide phosphate - reduced <=> 2 Reduced glutathione + Nicotinamide adenine dinucleotide phosphate  (cytosol)
   Genes: k141_63_65

56. Glutathione hydralase (periplasmic) (GTHRDHpp), EC 3.4.19.13
   Reduced glutathione + H2O => Cys Gly + L-Glutamate  (periplasm)

57. GTP cyclohydrolase I (GTPCI), EC 3.5.4.16
   GTP + H2O => 2-Amino-4-hydroxy-6-(erythro-1,2,3-trihydroxypropyl)dihydropteridine triphosphate + Formate + H+  (cytosol)
   Genes: k141_63_121

58. Dihydroneopterin triphosphate pyrophosphatase (DNTPPA), EC 3.6.1.67
   2-Amino-4-hydroxy-6-(erythro-1,2,3-trihydroxypropyl)dihydropteridine triphosphate + H2O => Dihydroneopterin monophosphate + H+ + Diphosphate  (cytosol)
   Genes: k141_53_20 or k141_65_37 or k141_67_156 or k141_9_4

59. Dihydroneopterin monophosphate dephosphorylase (DNMPPA), EC 3.6.1.-
   Dihydroneopterin monophosphate + H2O => Dihydroneopterin + Phosphate  (cytosol)
   Genes: k141_53_20 or k141_67_156 or k141_9_4

60. Dihydroneopterin aldolase reversible (DHNPA2r), EC 4.1.2.25
   Dihydroneopterin <=> 6-hydroxymethyl dihydropterin + Glycolaldehyde  (cytosol)
   Genes: k141_63_123

61. 6-hydroxymethyl-dihydropterin pyrophosphokinase (HPPK2), EC 2.7.6.3
   6-hydroxymethyl dihydropterin + ATP => 6-hydroxymethyl-dihydropterin pyrophosphate + AMP + H+  (cytosol)
   Genes: k141_63_123

62. GTP diphosphokinase (GTPDPK), EC 2.7.6.5
   ATP + GTP => AMP + Guanosine 3'-diphosphate 5'-triphosphate + H+  (cytosol)
   Genes: k141_72_2 or k141_72_36

63. Guanosine 3'-diphosphate 5'-triphosphate 3'-diphosphatase (GDPTPDP), EC 3.1.7.2
   Guanosine 3'-diphosphate 5'-triphosphate + H2O => GTP + Diphosphate  (cytosol)
   Genes: k141_72_2

64. Guanosine-5'-triphosphate,3'-diphosphate diphosphatase (GTPDPDP), EC 3.6.1.11, 3.6.1.40
   Guanosine 3'-diphosphate 5'-triphosphate + H2O => H+ + Phosphate + Guanosine 3',5'-bis(diphosphate)  (cytosol)
   Genes: k141_12_8 or k141_79_46

65. Hydroxyethylthiazole kinase (HETZK), EC 2.7.1.50
   4-Methyl-5-(2-hydroxyethyl)-thiazole + ATP => 4-Methyl-5-(2-phosphoethyl)-thiazole + ADP + H+  (cytosol)
   Genes: k141_68_11

66. Hydroxymethylpyrimidine kinase (ATP) (HMPK1), EC 2.7.1.49
   4-Amino-5-hydroxymethyl-2-methylpyrimidine + ATP => 4-Amino-2-methyl-5-phosphomethylpyrimidine + ADP + H+  (cytosol)
   Genes: k141_68_14

67. Isochorismate synthase (ICHORS), EC 5.4.4.2
   Chorismate <=> Isochorismate  (cytosol)

68. Lipoyl-adenylate protein ligase (LIPAMPL)
   Lipoyl-AMP => AMP + Lipoate (protein bound)  (cytosol)
   Genes: k141_67_89

69. L threonine kinase (LTHRK), EC 2.7.1.177
   ATP + L-Threonine => ADP + H+ + L-Threonine O-3-phosphate  (cytosol)
   Genes: k141_58_10 or k141_65_16

70. NAD diphosphatase (NADDP), EC 3.6.1.22, 3.6.1.9
   H2O + Nicotinamide adenine dinucleotide => AMP + 2 H+ + NMN  (cytosol)
   Genes: k141_24_33 or k141_67_84

71. Nicotinamide-nucleotide adenylyltransferase (NMNAT), EC 2.7.7.1, 2.7.7.18
   ATP + H+ + NMN => Nicotinamide adenine dinucleotide + Diphosphate  (cytosol)
   Genes: k141_14_71

72. NAD kinase (NADK), EC 2.7.1.23
   ATP + Nicotinamide adenine dinucleotide => ADP + H+ + Nicotinamide adenine dinucleotide phosphate  (cytosol)
   Genes: k141_14_59

73. NAD nucleosidase (NADN), EC 3.2.2.5, 3.2.2.6, 3.5.1.-
   H2O + Nicotinamide adenine dinucleotide => ADPribose + H+ + Nicotinamide  (cytosol)

74. Nicotinamidase (NNAM), EC 3.5.1.19
   H2O + Nicotinamide => Nicotinate + Ammonium  (cytosol)
   Genes: k141_37_83

75. Nicotinic acid mononucleotide pyrophosphorylase (NAMNPP), EC 6.3.4.21
   ATP + H2O + Nicotinate + 5-Phospho-alpha-D-ribose 1-diphosphate => ADP + Nicotinate D-ribonucleotide + Phosphate + Diphosphate  (cytosol)
   Genes: k141_67_23

76. NAD synthase (nh3) (NADS1), EC 6.3.1.5, 6.3.5.1
   ATP + Deamino-NAD+ + Ammonium => AMP + H+ + Nicotinamide adenine dinucleotide + Diphosphate  (cytosol)
   Genes: k141_37_146

77. PDBL_3
   Dihydroxyacetone phosphate + L-Glutamine + D-Ribulose 5-phosphate => L-Glutamate + 3 H2O + H+ + Phosphate + Pyridoxal 5'-phosphate  (cytosol)
   Genes: k141_67_165 and k141_67_166

78. PDBL_4
   Dihydroxyacetone phosphate + L-Glutamine + Alpha-D-Ribose 5-phosphate => L-Glutamate + 3 H2O + H+ + Phosphate + Pyridoxal 5'-phosphate  (cytosol)
   Genes: k141_67_165 and k141_67_166

79. Phosphopantothenoylcysteine decarboxylase (PPCDC), EC 4.1.1.36
   N-((R)-4-Phosphopantothenoyl)-L-cysteine + H+ => CO2 + Pantetheine 4'-phosphate  (cytosol)

80. Pantetheine-phosphate adenylyltransferase (PTPATi), EC 2.7.7.3
   ATP + H+ + Pantetheine 4'-phosphate => Dephospho-CoA + Diphosphate  (cytosol)
   Genes: k141_13_34 or k141_67_18

81. Dephospho-CoA kinase (DPCOAK), EC 2.7.1.24
   ATP + Dephospho-CoA => ADP + Coenzyme A + H+  (cytosol)
   Genes: k141_13_34

82. Riboflavin synthase (RBFSb), EC 2.5.1.9
   2 6,7-Dimethyl-8-(1-D-ribityl)lumazine => 4-(1-D-Ribitylamino)-5-aminouracil + Riboflavin C17H20N4O6  (cytosol)

83. Riboflavin kinase (RBFK), EC 2.7.1.26
   ATP + Riboflavin C17H20N4O6 => ADP + FMN C17H19N4O9P + H+  (cytosol)
   Genes: k141_63_58

84. FMN adenylyltransferase (FMNAT), EC 2.7.7.2
   ATP + FMN C17H19N4O9P + H+ => Flavin adenine dinucleotide oxidized + Diphosphate  (cytosol)
   Genes: k141_63_58

85. FMN reductase (FMNRx2), EC 1.5.1.-, 1.5.1.38, 1.5.1.39
   FMN C17H19N4O9P + H+ + Nicotinamide adenine dinucleotide phosphate - reduced => Reduced FMN + Nicotinamide adenine dinucleotide phosphate  (cytosol)

86. O-succinylbenzoate-CoA synthase (SUCBZS), EC 4.2.1.113
   2-Succinyl-6-hydroxy-2,4-cyclohexadiene-1-carboxylate => H2O + O-Succinylbenzoate  (cytosol)

87. O-succinylbenzoate-CoA ligase (SUCBZL), EC 6.2.1.26
   ATP + Coenzyme A + O-Succinylbenzoate => AMP + Diphosphate + O-Succinylbenzoyl-CoA  (cytosol)
   Genes: k141_37_42

88. Naphthoate synthase (NPHS), EC 4.1.3.36
   O-Succinylbenzoyl-CoA => Coenzyme A + 1,4-Dihydroxy-2-naphthoate  (cytosol)

89. Tyrosine lyase (TYRL), EC 4.1.99.19
   S-Adenosyl-L-methionine + Nicotinamide adenine dinucleotide phosphate - reduced + L-Tyrosine => P-Cresol + 5'-Deoxyadenosine + Dehydroglycine + H+ + L-Methionine + Nicotinamide adenine dinucleotide phosphate  (cytosol)
   Genes: k141_14_46

90. 5'-deoxyadenosine nuclosidase (5DOAN)
   5'-Deoxyadenosine + H2O => 5'-deoxyribose + Adenine  (cytosol)
   Genes: k141_71_21

91. Uroporphyrinogen-III synthase (UPP3S), EC 4.2.1.75
   Hydroxymethylbilane => H2O + Uroporphyrinogen III  (cytosol)

92. Uroporphyrinogen decarboxylase (uroporphyrinogen III) (UPPDC1), EC 4.1.1.37
   4 H+ + Uroporphyrinogen III => 4 CO2 + Coproporphyrinogen III  (cytosol)

93. Coproporphyrinogen oxidase (O2 required) (CPPPGO), EC 1.3.3.3
   Coproporphyrinogen III + 2 H+ + O2 => 2 CO2 + 2 H2O + Protoporphyrinogen IX  (cytosol)
   Genes: k141_32_54

94. Oxygen Independent coproporphyrinogen-III oxidase (CPPPGO2), EC 1.3.98.3, 1.3.99.22
   2 S-Adenosyl-L-methionine + Coproporphyrinogen III => 2 CO2 + 2 5'-Deoxyadenosine + 2 L-Methionine + Protoporphyrinogen IX  (cytosol)
   Genes: k141_32_54

95. 3-methyl-2-oxobutanoate hydroxymethyltransferase (MOHMT), EC 2.1.2.11
   3-Methyl-2-oxobutanoate + H2O + 5,10-Methylenetetrahydrofolate => 2-Dehydropantoate + 5,6,7,8-Tetrahydrofolate  (cytosol)

96. 2-dehydropantoate 2-reductase (DPR), EC 1.1.1.169
   2-Dehydropantoate + H+ + Nicotinamide adenine dinucleotide phosphate - reduced => Nicotinamide adenine dinucleotide phosphate + (R)-Pantoate  (cytosol)
   Genes: k141_54_72 or k141_54_73

97. Pantothenate synthase (PANTS), EC 6.3.2.1
   Beta-Alanine + ATP + (R)-Pantoate => AMP + H+ + (R)-Pantothenate + Diphosphate  (cytosol)
   Genes: k141_77_84

98. Pantothenate kinase (PNTK), EC 2.7.1.33
   ATP + (R)-Pantothenate => D-4'-Phosphopantothenate + ADP + H+  (cytosol)
   Genes: k141_67_147

99. 4-Hydroxy-L-threonine kinase (4HTHRK), EC 2.7.1
   4-Hydroxy-L-threonine + ATP => ADP + H+ + O-Phospho-4-hydroxy-L-threonine  (cytosol)

100. 4-Hydroxy-L-threonine synthase (4HTHRS), EC 4.2.3.1
   H2O + O-Phospho-4-hydroxy-L-threonine => 4-Hydroxy-L-threonine + Phosphate  (cytosol)
   Genes: k141_14_67

101. Pyridoxine 5-phosphate phosphatase (PDXPP), EC 3.1.3.74
   H2O + Pyridoxine 5'-phosphate => Phosphate + Pyridoxine  (cytosol)
   Genes: k141_25_17

102. Pyridoxine kinase (PYDXNK), EC 2.7.1.35
   ATP + Pyridoxine => ADP + H+ + Pyridoxine 5'-phosphate  (cytosol)
   Genes: k141_37_126